AGORA2 Salmonella enterica subsp enterica serovar Montevideo str SARB30: Transport, periplasmatic (part 1 of 6)
Organism: Salmonella enterica subsp enterica serovar Montevideo str SARB30
1086 reactions.

reaction | equation | compartment | EC | gene rule | PMID
(S)-propane-1,2-diol diffusion extracellular to periplasm | (S)-propane-1,2-diol [extracellular space] ⇌ (S)-propane-1,2-diol [periplasm] | several | - | - | -
S-Propane-1,2-diol facilitated transport, periplasmatic | (S)-propane-1,2-diol [periplasm] ⇌ (S)-propane-1,2-diol [cytosol] | several | - | - | -
1,5-Diaminopentane diffusion extracellular to periplasm | 1,5-Diaminopentane [extracellular space] ⇌ 1,5-Diaminopentane [periplasm] | several | - | - | -
Lysine/Cadaverine antiporter, periplasmatic | 1,5-Diaminopentane [cytosol] + H+ [periplasm] + L-lysine [periplasm] ⇌ 1,5-Diaminopentane [periplasm] + H+ [cytosol] + L-lysine [cytosol] | several | - | - | -
L-lysine reversible transport via proton symport, periplasmatic | H+ [periplasm] + L-lysine [periplasm] ⇌ H+ [cytosol] + L-lysine [cytosol] | several | - | - | -
L-lysine transport out via proton antiport (cytoplasm to extracellular), periplasmatic | H+ [periplasm] + L-lysine [cytosol] → H+ [cytosol] + L-lysine [periplasm] | several | - | - | -
L-lysine diffusion extracellular to periplasm | L-lysine [extracellular space] ⇌ L-lysine [periplasm] | several | - | - | -
1,5-Diaminopentane (cadaverine) export, periplasmatic | 1,5-Diaminopentane [cytosol] → 1,5-Diaminopentane [periplasm] | several | - | - | -
1-hydroxy S-ibuprofen-glucuronide diffusion extracellular to periplasm | 1-hydroxy S-ibuprofen-glucuronide [extracellular space] ⇌ 1-hydroxy S-ibuprofen-glucuronide [periplasm] | several | - | - | -
Glucuronate transport in via proton symport (in),1-hydroxy S-ibuprofen-glucuronide, periplasmatic | 1-hydroxy S-ibuprofen-glucuronide [periplasm] + H+ [periplasm] → 1-hydroxy S-ibuprofen-glucuronide [cytosol] + H+ [cytosol] | several | - | - | -
beta-glucuronidase reaction product export,1-hydroxy S-ibuprofen, periplasmatic | 1-hydroxy S-ibuprofen [cytosol] → 1-hydroxy S-ibuprofen [periplasm] | several | - | - | -
1-hydroxy S-ibuprofen diffusion extracellular to periplasm | 1-hydroxy S-ibuprofen [extracellular space] ⇌ 1-hydroxy S-ibuprofen [periplasm] | several | - | - | -
1-OH-midazolam-glucuronide diffusion extracellular to periplasm | 1-OH-midazolam-glucuronide [extracellular space] ⇌ 1-OH-midazolam-glucuronide [periplasm] | several | - | - | -
Glucuronate transport in via proton symport 1-OH-midazolam-glucuronide, periplasmatic | 1-OH-midazolam-glucuronide [periplasm] + H+ [periplasm] → 1-OH-midazolam-glucuronide [cytosol] + H+ [cytosol] | several | - | - | -
beta-glucuronidase reaction product export 1-OH-midazolam, periplasmatic | 1-OH-midazolam [cytosol] → 1-OH-midazolam [periplasm] | several | - | - | -
1-OH-midazolam diffusion extracellular to periplasm | 1-OH-midazolam [extracellular space] ⇌ 1-OH-midazolam [periplasm] | several | - | - | -
2-Dehydro-3-deoxy-D-gluconate diffusion extracellular to periplasm | 2-Dehydro-3-deoxy-D-gluconate [extracellular space] ⇌ 2-Dehydro-3-deoxy-D-gluconate [periplasm] | several | - | - | -
2-dehydro-3-deoxy-D-gluconate transport via proton symport, reversible, periplasmatic | 2-Dehydro-3-deoxy-D-gluconate [periplasm] + H+ [periplasm] ⇌ 2-Dehydro-3-deoxy-D-gluconate [cytosol] + H+ [cytosol] | several | - | - | -
2-Demethylmenaquinone 8 diffusion extracellular to periplasm | 2-Demethylmenaquinone 8 [extracellular space] ⇌ 2-Demethylmenaquinone 8 [periplasm] | several | - | - | -
2-Demethylmenaquinone 8 uptake via ABC transporter, periplasmatic | 2-Demethylmenaquinone 8 [periplasm] + ATP [cytosol] + H2O [cytosol] → 2-Demethylmenaquinone 8 [cytosol] + ADP [cytosol] + H+ [cytosol] + phosphate [cytosol] | several | - | - | -
2-hydroxy-atorvastatin-acyl-glucuronide diffusion extracellular to periplasm | 2-hydroxy-atorvastatin-acyl-glucuronide [extracellular space] ⇌ 2-hydroxy-atorvastatin-acyl-glucuronide [periplasm] | several | - | - | -
Glucuronate transport in via proton symport 2-hydroxy-atorvastatin-acyl-glucuronide, periplasmatic | 2-hydroxy-atorvastatin-acyl-glucuronide [periplasm] + H+ [periplasm] → 2-hydroxy-atorvastatin-acyl-glucuronide [cytosol] + H+ [cytosol] | several | - | - | -
beta-glucuronidase reaction product export 2-hydroxy-atorvastatin-acid / ortho-hydroxy-atorvastatin acid, periplasmatic | 2-hydroxy-atorvastatin-acid / ortho-hydroxy-atorvastatin acid [cytosol] → 2-hydroxy-atorvastatin-acid / ortho-hydroxy-atorvastatin acid [periplasm] | several | - | - | -
2-hydroxy-atorvastatin-acid / ortho-hydroxy-atorvastatin acid diffusion extracellular to periplasm | 2-hydroxy-atorvastatin-acid / ortho-hydroxy-atorvastatin acid [extracellular space] ⇌ 2-hydroxy-atorvastatin-acid / ortho-hydroxy-atorvastatin acid [periplasm] | several | - | - | -
2-hydroxy-atorvastatin-lactone-glucuronide diffusion extracellular to periplasm | 2-hydroxy-atorvastatin-lactone-glucuronide [extracellular space] ⇌ 2-hydroxy-atorvastatin-lactone-glucuronide [periplasm] | several | - | - | -
Glucuronate transport in via proton symport 2-hydroxy-atorvastatin-lactone-glucuronide, periplasmatic | 2-hydroxy-atorvastatin-lactone-glucuronide [periplasm] + H+ [periplasm] → 2-hydroxy-atorvastatin-lactone-glucuronide [cytosol] + H+ [cytosol] | several | - | - | -
beta-glucuronidase reaction product export 2-hydroxy-atorvastatin-lactone / ortho-hydroxy-atorvastatin lactone, periplasmatic | 2-hydroxy-atorvastatin-lactone / ortho-hydroxy-atorvastatin lactone [cytosol] → 2-hydroxy-atorvastatin-lactone / ortho-hydroxy-atorvastatin lactone [periplasm] | several | - | - | -
2-hydroxy-atorvastatin-lactone / ortho-hydroxy-atorvastatin lactone diffusion extracellular to periplasm | 2-hydroxy-atorvastatin-lactone / ortho-hydroxy-atorvastatin lactone [extracellular space] ⇌ 2-hydroxy-atorvastatin-lactone / ortho-hydroxy-atorvastatin lactone [periplasm] | several | - | - | -
2-hydroxy S-ibuprofen-glucuronide diffusion extracellular to periplasm | 2-hydroxy S-ibuprofen-glucuronide [extracellular space] ⇌ 2-hydroxy S-ibuprofen-glucuronide [periplasm] | several | - | - | -
Glucuronate transport in via proton symport (in),2-hydroxy S-ibuprofen-glucuronide, periplasmatic | 2-hydroxy S-ibuprofen-glucuronide [periplasm] + H+ [periplasm] → 2-hydroxy S-ibuprofen-glucuronide [cytosol] + H+ [cytosol] | several | - | - | -
beta-glucuronidase reaction product export,2-hydroxy-S-ibuprofen, periplasmatic | 2-hydroxy-S-ibuprofen [cytosol] → 2-hydroxy-S-ibuprofen [periplasm] | several | - | - | -
2-hydroxy-S-ibuprofen diffusion extracellular to periplasm | 2-hydroxy-S-ibuprofen [extracellular space] ⇌ 2-hydroxy-S-ibuprofen [periplasm] | several | - | - | -
2-Hydroxy Carbamazepine Glucuronide diffusion extracellular to periplasm | 2-Hydroxy Carbamazepine Glucuronide [extracellular space] ⇌ 2-Hydroxy Carbamazepine Glucuronide [periplasm] | several | - | - | -
Glucuronate transport in via proton symport 2-Hydroxy Carbamazepine Glucuronide, periplasmatic | 2-Hydroxy Carbamazepine Glucuronide [periplasm] + H+ [periplasm] → 2-Hydroxy Carbamazepine Glucuronide [cytosol] + H+ [cytosol] | several | - | - | -
beta-glucuronidase reaction product export 2-Hydroxycarbamazepine, periplasmatic | 2-Hydroxycarbamazepine [cytosol] → 2-Hydroxycarbamazepine [periplasm] | several | - | - | -
2-Hydroxycarbamazepine diffusion extracellular to periplasm | 2-Hydroxycarbamazepine [extracellular space] ⇌ 2-Hydroxycarbamazepine [periplasm] | several | - | - | -
2-Hydroxymetronidazole Glucuronide diffusion extracellular to periplasm | 2-Hydroxymetronidazole Glucuronide [extracellular space] ⇌ 2-Hydroxymetronidazole Glucuronide [periplasm] | several | - | - | -
Glucuronate transport in via proton symport 2-Hydroxymetronidazole Glucuronide, periplasmatic | 2-Hydroxymetronidazole Glucuronide [periplasm] + H+ [periplasm] → 2-Hydroxymetronidazole Glucuronide [cytosol] + H+ [cytosol] | several | - | - | -
beta-glucuronidase reaction product export 2-Hydroxymetronidazole, periplasmatic | 2-Hydroxymetronidazole [cytosol] → 2-Hydroxymetronidazole [periplasm] | several | - | - | -
2-Hydroxymetronidazole diffusion extracellular to periplasm | 2-Hydroxymetronidazole [extracellular space] ⇌ 2-Hydroxymetronidazole [periplasm] | several | - | - | -
(3,4-dihydroxyphenyl)acetate diffusion extracellular to periplasm | (3,4-dihydroxyphenyl)acetate [extracellular space] ⇌ (3,4-dihydroxyphenyl)acetate [periplasm] | several | - | - | -
(3,4-dihydroxyphenyl)acetate transport in via proton symport reversible, periplasmatic | (3,4-dihydroxyphenyl)acetate [periplasm] + H+ [periplasm] ⇌ (3,4-dihydroxyphenyl)acetate [cytosol] + H+ [cytosol] | several | - | - | -
L-dopa diffusion extracellular to periplasm | L-dopa [extracellular space] ⇌ L-dopa [periplasm] | several | - | - | -
L-Dopa/Dopamine antiport, periplasmatic | L-dopa [periplasm] + Dopamine [cytosol] ⇌ L-dopa [cytosol] + Dopamine [periplasm] | several | - | - | -
Dopamine diffusion extracellular to periplasm | Dopamine [extracellular space] ⇌ Dopamine [periplasm] | several | - | - | -
3-hydroxy S-ibuprofen-glucuronide diffusion extracellular to periplasm | 3-hydroxy S-ibuprofen-glucuronide [extracellular space] ⇌ 3-hydroxy S-ibuprofen-glucuronide [periplasm] | several | - | - | -
Glucuronate transport in via proton symport (in),3-hydroxy S-ibuprofen-glucuronide, periplasmatic | 3-hydroxy S-ibuprofen-glucuronide [periplasm] + H+ [periplasm] → 3-hydroxy S-ibuprofen-glucuronide [cytosol] + H+ [cytosol] | several | - | - | -
beta-glucuronidase reaction product export,3-hydroxy S-ibuprofen, periplasmatic | 3-hydroxy S-ibuprofen [cytosol] → 3-hydroxy S-ibuprofen [periplasm] | several | - | - | -
3-hydroxy S-ibuprofen diffusion extracellular to periplasm | 3-hydroxy S-ibuprofen [extracellular space] ⇌ 3-hydroxy S-ibuprofen [periplasm] | several | - | - | -
3-Hydroxyphenylacetate diffusion extracellular to periplasm | 3-Hydroxyphenylacetate [extracellular space] ⇌ 3-Hydroxyphenylacetate [periplasm] | several | - | - | -
3-Hydroxyphenylacetate transport in via proton symport reversible, periplasmatic | 3-Hydroxyphenylacetate [periplasm] + H+ [periplasm] ⇌ 3-Hydroxyphenylacetate [cytosol] + H+ [cytosol] | several | - | - | -
beta-glucuronidase reaction product export 3-methoxy-acetaminophen, periplasmatic | 3-methoxy-acetaminophen [cytosol] → 3-methoxy-acetaminophen [periplasm] | several | - | - | -
3-methoxy-acetaminophen diffusion extracellular to periplasm | 3-methoxy-acetaminophen [extracellular space] ⇌ 3-methoxy-acetaminophen [periplasm] | several | - | - | -
3-Hydroxy Carbamazepine Glucuronide diffusion extracellular to periplasm | 3-Hydroxy Carbamazepine Glucuronide [extracellular space] ⇌ 3-Hydroxy Carbamazepine Glucuronide [periplasm] | several | - | - | -
Glucuronate transport in via proton symport 3-Hydroxy Carbamazepine Glucuronide, periplasmatic | 3-Hydroxy Carbamazepine Glucuronide [periplasm] + H+ [periplasm] → 3-Hydroxy Carbamazepine Glucuronide [cytosol] + H+ [cytosol] | several | - | - | -
beta-glucuronidase reaction product export 3-Hydroxycarbamazepine, periplasmatic | 3-Hydroxycarbamazepine [cytosol] → 3-Hydroxycarbamazepine [periplasm] | several | - | - | -
3-Hydroxycarbamazepine diffusion extracellular to periplasm | 3-Hydroxycarbamazepine [extracellular space] ⇌ 3-Hydroxycarbamazepine [periplasm] | several | - | - | -
3-Hydroxydesloratadine Glucuronide diffusion extracellular to periplasm | 3-Hydroxydesloratadine Glucuronide [extracellular space] ⇌ 3-Hydroxydesloratadine Glucuronide [periplasm] | several | - | - | -
Glucuronate transport in via proton symport 3-Hydroxydesloratadine Glucuronide, periplasmatic | 3-Hydroxydesloratadine Glucuronide [periplasm] + H+ [periplasm] → 3-Hydroxydesloratadine Glucuronide [cytosol] + H+ [cytosol] | several | - | - | -
beta-glucuronidase reaction product export 3-Hydroxydesloratadine, periplasmatic | 3-Hydroxydesloratadine [cytosol] → 3-Hydroxydesloratadine [periplasm] | several | - | - | -
3-Hydroxydesloratadine diffusion extracellular to periplasm | 3-Hydroxydesloratadine [extracellular space] ⇌ 3-Hydroxydesloratadine [periplasm] | several | - | - | -
3-Hydroxy N-Desethylamiodarone Glucuronide (3-Hydroxy_MDEA_Glc) (M15) diffusion extracellular to periplasm | 3-Hydroxy N-Desethylamiodarone Glucuronide (3-Hydroxy_MDEA_Glc) (M15) [extracellular space] ⇌ 3-Hydroxy N-Desethylamiodarone Glucuronide (3-Hydroxy_MDEA_Glc) (M15) [periplasm] | several | - | - | -
Glucuronate transport in via proton symport 3-Hydroxy N-Desethylamiodarone Glucuronide (3-Hydroxy_MDEA_Glc) (M15), periplasmatic | 3-Hydroxy N-Desethylamiodarone Glucuronide (3-Hydroxy_MDEA_Glc) (M15) [periplasm] + H+ [periplasm] → 3-Hydroxy N-Desethylamiodarone Glucuronide (3-Hydroxy_MDEA_Glc) (M15) [cytosol] + H+ [cytosol] | several | - | - | -
beta-glucuronidase reaction product export 3-Hydroxy N-Desethylamiodarone (3-Hydroxy_MDEA) (M8), periplasmatic | 3-Hydroxy N-Desethylamiodarone (3-Hydroxy_MDEA) (M8) [cytosol] → 3-Hydroxy N-Desethylamiodarone (3-Hydroxy_MDEA) (M8) [periplasm] | several | - | - | -
3-Hydroxy N-Desethylamiodarone (3-Hydroxy_MDEA) (M8) diffusion extracellular to periplasm | 3-Hydroxy N-Desethylamiodarone (3-Hydroxy_MDEA) (M8) [extracellular space] ⇌ 3-Hydroxy N-Desethylamiodarone (3-Hydroxy_MDEA) (M8) [periplasm] | several | - | - | -
3-Hydroxymorphinan O-Glucuronide diffusion extracellular to periplasm | 3-Hydroxymorphinan O-Glucuronide [extracellular space] ⇌ 3-Hydroxymorphinan O-Glucuronide [periplasm] | several | - | - | -
Glucuronate transport in via proton symport 3-Hydroxymorphinan O-Glucuronide, periplasmatic | 3-Hydroxymorphinan O-Glucuronide [periplasm] + H+ [periplasm] → 3-Hydroxymorphinan O-Glucuronide [cytosol] + H+ [cytosol] | several | - | - | -
beta-glucuronidase reaction product export 3-Hydroxymorphinan, periplasmatic | 3-Hydroxymorphinan [cytosol] → 3-Hydroxymorphinan [periplasm] | several | - | - | -
3-Hydroxymorphinan diffusion extracellular to periplasm | 3-Hydroxymorphinan [extracellular space] ⇌ 3-Hydroxymorphinan [periplasm] | several | - | - | -
4-Aminobutanoate diffusion extracellular to periplasm | 4-Aminobutanoate [extracellular space] ⇌ 4-Aminobutanoate [periplasm] | several | - | - | -
Transport of 4-Aminobutyrate  via Proton Symport, Reversible, periplasmatic | 4-Aminobutanoate [periplasm] + H+ [periplasm] ⇌ 4-Aminobutanoate [cytosol] + H+ [cytosol] | several | - | - | -
4-Dehydroxytempol 1-O-Glucuronide diffusion extracellular to periplasm | 4-Dehydroxytempol 1-O-Glucuronide [extracellular space] ⇌ 4-Dehydroxytempol 1-O-Glucuronide [periplasm] | several | - | - | -
Glucuronate transport in via proton symport 4-Dehydroxytempol 1-O-Glucuronide, periplasmatic | 4-Dehydroxytempol 1-O-Glucuronide [periplasm] + H+ [periplasm] → 4-Dehydroxytempol 1-O-Glucuronide [cytosol] + H+ [cytosol] | several | - | - | -
beta-glucuronidase reaction product export 4-Dehydroxytempol, periplasmatic | 4-Dehydroxytempol [cytosol] → 4-Dehydroxytempol [periplasm] | several | - | - | -
4-Dehydroxytempol diffusion extracellular to periplasm | 4-Dehydroxytempol [extracellular space] ⇌ 4-Dehydroxytempol [periplasm] | several | - | - | -
4-OH-midazolam-glucuronide diffusion extracellular to periplasm | 4-OH-midazolam-glucuronide [extracellular space] ⇌ 4-OH-midazolam-glucuronide [periplasm] | several | - | - | -
Glucuronate transport in via proton symport 4-OH-midazolam-glucuronide, periplasmatic | 4-OH-midazolam-glucuronide [periplasm] + H+ [periplasm] → 4-OH-midazolam-glucuronide [cytosol] + H+ [cytosol] | several | - | - | -
beta-glucuronidase reaction product export 4-OH-midazolam, periplasmatic | 4-OH-midazolam [cytosol] → 4-OH-midazolam [periplasm] | several | - | - | -
4-OH-midazolam diffusion extracellular to periplasm | 4-OH-midazolam [extracellular space] ⇌ 4-OH-midazolam [periplasm] | several | - | - | -
4-Hydroxydiclofenac Glucuronide diffusion extracellular to periplasm | 4-Hydroxydiclofenac Glucuronide [extracellular space] ⇌ 4-Hydroxydiclofenac Glucuronide [periplasm] | several | - | - | -
Glucuronate transport in via proton symport 4-Hydroxydiclofenac Glucuronide, periplasmatic | 4-Hydroxydiclofenac Glucuronide [periplasm] + H+ [periplasm] → 4-Hydroxydiclofenac Glucuronide [cytosol] + H+ [cytosol] | several | - | - | -
beta-glucuronidase reaction product export 4-Hydroxydiclofenac, periplasmatic | 4-Hydroxydiclofenac [cytosol] → 4-Hydroxydiclofenac [periplasm] | several | - | - | -
4-Hydroxydiclofenac diffusion extracellular to periplasm | 4-Hydroxydiclofenac [extracellular space] ⇌ 4-Hydroxydiclofenac [periplasm] | several | - | - | -
4-Hydroxybenzyl Ketoprofen Glucuronide diffusion extracellular to periplasm | 4-Hydroxybenzyl Ketoprofen Glucuronide [extracellular space] ⇌ 4-Hydroxybenzyl Ketoprofen Glucuronide [periplasm] | several | - | - | -
Glucuronate transport in via proton symport 4-Hydroxybenzyl Ketoprofen Glucuronide, periplasmatic | 4-Hydroxybenzyl Ketoprofen Glucuronide [periplasm] + H+ [periplasm] → 4-Hydroxybenzyl Ketoprofen Glucuronide [cytosol] + H+ [cytosol] | several | - | - | -
beta-glucuronidase reaction product export 4-Hydroxybenzyl Ketoprofen, periplasmatic | 4-Hydroxybenzyl Ketoprofen [cytosol] → 4-Hydroxybenzyl Ketoprofen [periplasm] | several | - | - | -
4-Hydroxybenzyl Ketoprofen diffusion extracellular to periplasm | 4-Hydroxybenzyl Ketoprofen [extracellular space] ⇌ 4-Hydroxybenzyl Ketoprofen [periplasm] | several | - | - | -
4-Hydroxy Levamisole Glucuronide diffusion extracellular to periplasm | 4-Hydroxy Levamisole Glucuronide [extracellular space] ⇌ 4-Hydroxy Levamisole Glucuronide [periplasm] | several | - | - | -
Glucuronate transport in via proton symport 4-Hydroxy Levamisole Glucuronide, periplasmatic | 4-Hydroxy Levamisole Glucuronide [periplasm] + H+ [periplasm] → 4-Hydroxy Levamisole Glucuronide [cytosol] + H+ [cytosol] | several | - | - | -
beta-glucuronidase reaction product export 4-Hydroxy Levamisole (M1), periplasmatic | 4-Hydroxy Levamisole (M1) [cytosol] → 4-Hydroxy Levamisole (M1) [periplasm] | several | - | - | -
4-Hydroxy Levamisole (M1) diffusion extracellular to periplasm | 4-Hydroxy Levamisole (M1) [extracellular space] ⇌ 4-Hydroxy Levamisole (M1) [periplasm] | several | - | - | -
4-Hydroxymethamphetamine Glucuronide diffusion extracellular to periplasm | 4-Hydroxymethamphetamine Glucuronide [extracellular space] ⇌ 4-Hydroxymethamphetamine Glucuronide [periplasm] | several | - | - | -
Glucuronate transport in via proton symport 4-Hydroxymethamphetamine Glucuronide, periplasmatic | 4-Hydroxymethamphetamine Glucuronide [periplasm] + H+ [periplasm] → 4-Hydroxymethamphetamine Glucuronide [cytosol] + H+ [cytosol] | several | - | - | -
beta-glucuronidase reaction product export 4-Hydroxymethamphetamine, periplasmatic | 4-Hydroxymethamphetamine [cytosol] → 4-Hydroxymethamphetamine [periplasm] | several | - | - | -
4-Hydroxymethamphetamine diffusion extracellular to periplasm | 4-Hydroxymethamphetamine [extracellular space] ⇌ 4-Hydroxymethamphetamine [periplasm] | several | - | - | -
4-Hydroxypropranolol Glucuronide diffusion extracellular to periplasm | 4-Hydroxypropranolol Glucuronide [extracellular space] ⇌ 4-Hydroxypropranolol Glucuronide [periplasm] | several | - | - | -
Glucuronate transport in via proton symport 4-Hydroxypropranolol Glucuronide, periplasmatic | 4-Hydroxypropranolol Glucuronide [periplasm] + H+ [periplasm] → 4-Hydroxypropranolol Glucuronide [cytosol] + H+ [cytosol] | several | - | - | -
beta-glucuronidase reaction product export 4-Hydroxypropanolol, periplasmatic | 4-Hydroxypropanolol [cytosol] → 4-Hydroxypropanolol [periplasm] | several | - | - | -
4-Hydroxypropanolol diffusion extracellular to periplasm | 4-Hydroxypropanolol [extracellular space] ⇌ 4-Hydroxypropanolol [periplasm] | several | - | - | -
4-Hydroxy Triazolam Glucuronide diffusion extracellular to periplasm | 4-Hydroxy Triazolam Glucuronide [extracellular space] ⇌ 4-Hydroxy Triazolam Glucuronide [periplasm] | several | - | - | -
Glucuronate transport in via proton symport 4-Hydroxy Triazolam Glucuronide, periplasmatic | 4-Hydroxy Triazolam Glucuronide [periplasm] + H+ [periplasm] → 4-Hydroxy Triazolam Glucuronide [cytosol] + H+ [cytosol] | several | - | - | -
beta-glucuronidase reaction product export 4-Hydroxytriazolam, periplasmatic | 4-Hydroxytriazolam [cytosol] → 4-Hydroxytriazolam [periplasm] | several | - | - | -
4-Hydroxytriazolam diffusion extracellular to periplasm | 4-Hydroxytriazolam [extracellular space] ⇌ 4-Hydroxytriazolam [periplasm] | several | - | - | -
4-Hydroxyvoriconazole Glucuronide diffusion extracellular to periplasm | 4-Hydroxyvoriconazole Glucuronide [extracellular space] ⇌ 4-Hydroxyvoriconazole Glucuronide [periplasm] | several | - | - | -
Glucuronate transport in via proton symport 4-Hydroxyvoriconazole Glucuronide, periplasmatic | 4-Hydroxyvoriconazole Glucuronide [periplasm] + H+ [periplasm] → 4-Hydroxyvoriconazole Glucuronide [cytosol] + H+ [cytosol] | several | - | - | -
beta-glucuronidase reaction product export 4-Hydroxyvoriconazole, periplasmatic | 4-Hydroxyvoriconazole [cytosol] → 4-Hydroxyvoriconazole [periplasm] | several | - | - | -
4-Hydroxyvoriconazole diffusion extracellular to periplasm | 4-Hydroxyvoriconazole [extracellular space] ⇌ 4-Hydroxyvoriconazole [periplasm] | several | - | - | -
5-aminosalicylic acid (Mesalamine) diffusion extracellular to periplasm | 5-Aminosalicylic Acid (Mesalamine) [extracellular space] ⇌ 5-Aminosalicylic Acid (Mesalamine) [periplasm] | several | - | - | -
5-aminosalicylic acid permease, periplasmatic | 5-Aminosalicylic Acid (Mesalamine) [periplasm] ⇌ 5-Aminosalicylic Acid (Mesalamine) [cytosol] | several | - | - | -
5-Fluorouracil diffusion extracellular to periplasm | 5-Fluorouracil [extracellular space] ⇌ 5-Fluorouracil [periplasm] | several | - | - | -
5-Fluorouracil transport via Faciliated Diffusion, periplasmatic | 5-Fluorouracil [periplasm] ⇌ 5-Fluorouracil [cytosol] | several | - | - | -
5-hydroxy-fluvastatin-glucuronide diffusion extracellular to periplasm | 5-hydroxy-fluvastatin-glucuronide [extracellular space] ⇌ 5-hydroxy-fluvastatin-glucuronide [periplasm] | several | - | - | -
Glucuronate transport in via proton symport 5-hydroxy-fluvastatin-glucuronide, periplasmatic | 5-hydroxy-fluvastatin-glucuronide [periplasm] + H+ [periplasm] → 5-hydroxy-fluvastatin-glucuronide [cytosol] + H+ [cytosol] | several | - | - | -
beta-glucuronidase reaction product export 5-hydroxy-fluvastatin, periplasmatic | 5-hydroxy-fluvastatin [cytosol] → 5-hydroxy-fluvastatin [periplasm] | several | - | - | -
5-hydroxy-fluvastatin diffusion extracellular to periplasm | 5-hydroxy-fluvastatin [extracellular space] ⇌ 5-hydroxy-fluvastatin [periplasm] | several | - | - | -
5-Hydroxy-Sulfapyridine-O-Glucuronide diffusion extracellular to periplasm | 5-Hydroxy-Sulfapyridine-O-Glucuronide [extracellular space] ⇌ 5-Hydroxy-Sulfapyridine-O-Glucuronide [periplasm] | several | - | - | -
Glucuronate transport in via proton symport 5-Hydroxy-Sulfapyridine-O-Glucuronide, periplasmatic | 5-Hydroxy-Sulfapyridine-O-Glucuronide [periplasm] + H+ [periplasm] → 5-Hydroxy-Sulfapyridine-O-Glucuronide [cytosol] + H+ [cytosol] | several | - | - | -
beta-glucuronidase reaction product export 5-Hydroxy-Sulfapyridine, periplasmatic | 5-Hydroxy-Sulfapyridine [cytosol] → 5-Hydroxy-Sulfapyridine [periplasm] | several | - | - | -
5-Hydroxy-Sulfapyridine diffusion extracellular to periplasm | 5-Hydroxy-Sulfapyridine [extracellular space] ⇌ 5-Hydroxy-Sulfapyridine [periplasm] | several | - | - | -
6-beta-OH-gliclazide-glucuronide diffusion extracellular to periplasm | 6-beta-OH-gliclazide-glucuronide [extracellular space] ⇌ 6-beta-OH-gliclazide-glucuronide [periplasm] | several | - | - | -
Glucuronate transport in via proton symport 6-beta-OH-gliclazide-glucuronide, periplasmatic | 6-beta-OH-gliclazide-glucuronide [periplasm] + H+ [periplasm] → 6-beta-OH-gliclazide-glucuronide [cytosol] + H+ [cytosol] | several | - | - | -
beta-glucuronidase reaction product export 6-beta-OH-gliclazide, periplasmatic | 6-beta-OH-gliclazide [cytosol] → 6-beta-OH-gliclazide [periplasm] | several | - | - | -
6-beta-OH-gliclazide diffusion extracellular to periplasm | 6-beta-OH-gliclazide [extracellular space] ⇌ 6-beta-OH-gliclazide [periplasm] | several | - | - | -
6-hydroxy-fluvastatin-glucuronide diffusion extracellular to periplasm | 6-hydroxy-fluvastatin-glucuronide [extracellular space] ⇌ 6-hydroxy-fluvastatin-glucuronide [periplasm] | several | - | - | -
Glucuronate transport in via proton symport 6-hydroxy-fluvastatin-glucuronide, periplasmatic | 6-hydroxy-fluvastatin-glucuronide [periplasm] + H+ [periplasm] → 6-hydroxy-fluvastatin-glucuronide [cytosol] + H+ [cytosol] | several | - | - | -
beta-glucuronidase reaction product export 6-hydroxy-fluvastatin, periplasmatic | 6-hydroxy-fluvastatin [cytosol] → 6-hydroxy-fluvastatin [periplasm] | several | - | - | -
6-hydroxy-fluvastatin diffusion extracellular to periplasm | 6-hydroxy-fluvastatin [extracellular space] ⇌ 6-hydroxy-fluvastatin [periplasm] | several | - | - | -
7-Aminoclonazepam diffusion extracellular to periplasm | 7-Aminoclonazepam [extracellular space] ⇌ 7-Aminoclonazepam [periplasm] | several | - | - | -
7-beta-OH-gliclazide-glucuronide diffusion extracellular to periplasm | 7-beta-OH-gliclazide-glucuronide [extracellular space] ⇌ 7-beta-OH-gliclazide-glucuronide [periplasm] | several | - | - | -
Glucuronate transport in via proton symport (in),7-beta-OH-gliclazide-glucuronide, periplasmatic | 7-beta-OH-gliclazide-glucuronide [periplasm] + H+ [periplasm] → 7-beta-OH-gliclazide-glucuronide [cytosol] + H+ [cytosol] | several | - | - | -
beta-glucuronidase reaction product export,7-beta-OH-gliclazide, periplasmatic | 7-beta-OH-gliclazide [cytosol] → 7-beta-OH-gliclazide [periplasm] | several | - | - | -
7-beta-OH-gliclazide diffusion extracellular to periplasm | 7-beta-OH-gliclazide [extracellular space] ⇌ 7-beta-OH-gliclazide [periplasm] | several | - | - | -
7-hydroxy-Efavirenz Glucuronide diffusion extracellular to periplasm | 7-hydroxy-Efavirenz Glucuronide [extracellular space] ⇌ 7-hydroxy-Efavirenz Glucuronide [periplasm] | several | - | - | -
Glucuronate transport in via proton symport 7-hydroxy-Efavirenz Glucuronide, periplasmatic | 7-hydroxy-Efavirenz Glucuronide [periplasm] + H+ [periplasm] → 7-hydroxy-Efavirenz Glucuronide [cytosol] + H+ [cytosol] | several | - | - | -
beta-glucuronidase reaction product export 7-hydroxy-Efavirenz, periplasmatic | 7-hydroxy-Efavirenz [cytosol] → 7-hydroxy-Efavirenz [periplasm] | several | - | - | -
7-hydroxy-Efavirenz diffusion extracellular to periplasm | 7-hydroxy-Efavirenz [extracellular space] ⇌ 7-hydroxy-Efavirenz [periplasm] | several | - | - | -
8,14-Dihydroxyefavirenz Glucuronide diffusion extracellular to periplasm | 8,14-Dihydroxyefavirenz Glucuronide [extracellular space] ⇌ 8,14-Dihydroxyefavirenz Glucuronide [periplasm] | several | - | - | -
Glucuronate transport in via proton symport 8 14-Dihydroxyefavirenz Glucuronide, periplasmatic | 8,14-Dihydroxyefavirenz Glucuronide [periplasm] + H+ [periplasm] → 8,14-Dihydroxyefavirenz Glucuronide [cytosol] + H+ [cytosol] | several | - | - | -
beta-glucuronidase reaction product export 8 14-Dihydroxyefavirenz, periplasmatic | 8,14-Dihydroxyefavirenz [cytosol] → 8,14-Dihydroxyefavirenz [periplasm] | several | - | - | -
8,14-Dihydroxyefavirenz diffusion extracellular to periplasm | 8,14-Dihydroxyefavirenz [extracellular space] ⇌ 8,14-Dihydroxyefavirenz [periplasm] | several | - | - | -
8-hydroxy-Efavirenz Glucuronide diffusion extracellular to periplasm | 8-hydroxy-Efavirenz Glucuronide [extracellular space] ⇌ 8-hydroxy-Efavirenz Glucuronide [periplasm] | several | - | - | -
Glucuronate transport in via proton symport 8-hydroxy-Efavirenz Glucuronide, periplasmatic | 8-hydroxy-Efavirenz Glucuronide [periplasm] + H+ [periplasm] → 8-hydroxy-Efavirenz Glucuronide [cytosol] + H+ [cytosol] | several | - | - | -
beta-glucuronidase reaction product export 8-hydroxy-Efavirenz, periplasmatic | 8-hydroxy-Efavirenz [cytosol] → 8-hydroxy-Efavirenz [periplasm] | several | - | - | -
8-hydroxy-Efavirenz diffusion extracellular to periplasm | 8-hydroxy-Efavirenz [extracellular space] ⇌ 8-hydroxy-Efavirenz [periplasm] | several | - | - | -
N-Acetyl-5-Aminosalicylic Acid permease, periplasmatic | N-Acetyl-5-Aminosalicylic Acid [cytosol] ⇌ N-Acetyl-5-Aminosalicylic Acid [periplasm] | several | - | - | -
N-Acetyl-5-Aminosalicylic Acid diffusion extracellular to periplasm | N-Acetyl-5-Aminosalicylic Acid [extracellular space] ⇌ N-Acetyl-5-Aminosalicylic Acid [periplasm] | several | - | - | -
acetaldehyde diffusion extracellular to periplasm | Acetaldehyde [extracellular space] ⇌ Acetaldehyde [periplasm] | several | - | - | -
Acetaldehyde Reversible Transport, periplasmatic | Acetaldehyde [periplasm] ⇌ Acetaldehyde [cytosol] | several | - | - | -
N-acetyl-D-glucosamine diffusion extracellular to periplasm | N-acetyl-D-glucosamine [extracellular space] ⇌ N-acetyl-D-glucosamine [periplasm] | several | - | - | -
N-acetylglucosamine transport via proton symport irreversible, periplasmatic | N-acetyl-D-glucosamine [periplasm] + H+ [periplasm] → N-acetyl-D-glucosamine [cytosol] + H+ [cytosol] | several | - | - | -
N-Acetyl-D-glucosamine transport via PEP:Pyr PTS, periplasmatic | N-acetyl-D-glucosamine [periplasm] + Phosphoenolpyruvate [cytosol] → N-acetyl-D-glucosamine 6-phosphate(2-) [cytosol] + Pyruvate [cytosol] | several | - | - | -
Transport of Pyruvate Reversible via Proton Symport, periplasmatic | H+ [periplasm] + Pyruvate [periplasm] ⇌ H+ [cytosol] + Pyruvate [cytosol] | several | - | - | -
N-Acetylisoniazid permease, periplasmatic | N-Acetylisoniazid [cytosol] ⇌ N-Acetylisoniazid [periplasm] | several | - | - | -
N-Acetylisoniazid diffusion extracellular to periplasm | N-Acetylisoniazid [extracellular space] ⇌ N-Acetylisoniazid [periplasm] | several | - | - | -
Acetaminophen glucuronide diffusion extracellular to periplasm | Acetaminophen glucuronide [extracellular space] ⇌ Acetaminophen glucuronide [periplasm] | several | - | - | -
Glucuronate transport in via proton symport Acetaminophen glucuronide, periplasmatic | Acetaminophen glucuronide [periplasm] + H+ [periplasm] → Acetaminophen glucuronide [cytosol] + H+ [cytosol] | several | - | - | -
Acetaminophen Glucuronide diffusion extracellular to periplasm | Acetaminophen Glucuronide [extracellular space] ⇌ Acetaminophen Glucuronide [periplasm] | several | - | - | -
Glucuronate transport in via proton symport Acetaminophen Glucuronide, periplasmatic | Acetaminophen Glucuronide [periplasm] + H+ [periplasm] → Acetaminophen Glucuronide [cytosol] + H+ [cytosol] | several | - | - | -
beta-glucuronidase reaction product export Acetaminophen, periplasmatic | acetaminophen/ paracetamol [cytosol] → acetaminophen/ paracetamol [periplasm] | several | - | - | -
acetaminophen/ paracetamol diffusion extracellular to periplasm | acetaminophen/ paracetamol [extracellular space] ⇌ acetaminophen/ paracetamol [periplasm] | several | - | - | -
N-acetylneuraminate diffusion extracellular to periplasm | N-acetylneuraminate [extracellular space] ⇌ N-acetylneuraminate [periplasm] | several | - | - | -
N-acetylneuraminic acid uptake via ABC transporter, periplasmatic | N-acetylneuraminate [periplasm] + ATP [cytosol] + H2O [cytosol] → N-acetylneuraminate [cytosol] + ADP [cytosol] + H+ [cytosol] + phosphate [cytosol] | several | - | - | -
Acetyl 4-Aminobenzoylglycine Glucuronide diffusion extracellular to periplasm | Acetyl 4-Aminobenzoylglycine Glucuronide [extracellular space] ⇌ Acetyl 4-Aminobenzoylglycine Glucuronide [periplasm] | several | - | - | -
Glucuronate transport in via proton symport Acetyl 4-Aminobenzoylglycine Glucuronide, periplasmatic | Acetyl 4-Aminobenzoylglycine Glucuronide [periplasm] + H+ [periplasm] → Acetyl 4-Aminobenzoylglycine Glucuronide [cytosol] + H+ [cytosol] | several | - | - | -
beta-glucuronidase reaction product export Acetyl 4-Aminobenzoylglycine, periplasmatic | Acetyl 4-Aminobenzoylglycine [cytosol] → Acetyl 4-Aminobenzoylglycine [periplasm] | several | - | - | -
Acetyl 4-Aminobenzoylglycine diffusion extracellular to periplasm | Acetyl 4-Aminobenzoylglycine [extracellular space] ⇌ Acetyl 4-Aminobenzoylglycine [periplasm] | several | - | - | -
acetate diffusion extracellular to periplasm | Acetate [extracellular space] ⇌ Acetate [periplasm] | several | - | - | -